397 (emmaatlls/git_repository_emma): Heavy Metal Tolerance
Organism: an organism or community that the file does not name
6 reactions and 5 genes.
The model file names no subsystems; reactions are grouped by the subsystem or pathway that their identifiers have in BiGG, VMH, KEGG or MetaCyc, so a group may be only a fragment of its pathway.

reaction | equation | compartment | EC | gene rule | PMID
Arsenite transporter via proton antiport  periplasm | Arsenite [cytosol] + H+ [periplasm] -> Arsenite [periplasm] + H+ [cytosol] | several | - | NHOLFE_04277 | -
Cadmium  Cd2  transport out via proton antiport  cytosolexternal | Cadmium [cytosol] + H+ [periplasm] -> Cadmium [extracellular space] + H+ [cytosol] | several | - | NHOLFE_01755 and NHOLFE_01756 and NHOLFE_01757 | -
Cadmium  Cd2  transport out via proton antiport  periplasmexternal | Cadmium [periplasm] + H+ [periplasm] -> Cadmium [extracellular space] + H+ [cytosol] | several | - | NHOLFE_01755 and NHOLFE_01756 and NHOLFE_01757 | -
Copper  Cu2  transport out via proton antiport  periplasm | Copper [cytosol] + H+ [periplasm] + Potassium [periplasm] -> Copper [periplasm] + H+ [cytosol] + Potassium [cytosol] | several | - | NHOLFE_01753 | -
Zinc  Zn2  transport out via proton antiport  cytosolexternal | H+ [periplasm] + Zinc [cytosol] -> H+ [cytosol] + Zinc [extracellular space] | several | - | NHOLFE_01755 and NHOLFE_01756 and NHOLFE_01757 | -
Zinc  Zn2  transport out via proton antiport  periplasmexternal | H+ [periplasm] + Zinc [periplasm] -> H+ [cytosol] + Zinc [extracellular space] | several | - | NHOLFE_01755 and NHOLFE_01756 and NHOLFE_01757 | -

Genes: NHOLFE_04277, NHOLFE_01755, NHOLFE_01756, NHOLFE_01757, NHOLFE_01753